One subsystem of Bacteroides_thetaiotaomicron_VPI_5482&Escherichia_coli_str_K_12_substr_MG1655 (Aruldoss-Immanuel/Community_model), a genome-scale metabolic model of Bacteroides thetaiotaomicron: 18 reactions and 63 genes.

1. Beta-galactosidase, mucin-type O-glycans, extracellular
   F1alpha + H2O -> Core 6 + D-Galactose  (e org1)
   Genes: 226186.12.peg.289_org1 or 226186.12.peg.461_org1 or 226186.12.peg.773_org1 or 226186.12.peg.1000_org1 or 226186.12.peg.1009_org1 or 226186.12.peg.1010_org1 or 226186.12.peg.1013_org1 or 226186.12.peg.1664_org1 or 226186.12.peg.1815_org1 or (226186.12.peg.2254_org1 and 226186.12.peg.2255_org1) or 226186.12.peg.2721_org1 or 226186.12.peg.2969_org1 or 226186.12.peg.3019_org1 or 226186.12.peg.3153_org1 or 226186.12.peg.3177_org1 or 226186.12.peg.3241_org1 or 226186.12.peg.3359_org1 or 226186.12.peg.3360_org1 or 226186.12.peg.3407_org1 or 226186.12.peg.3577_org1 or 226186.12.peg.3714_org1 or 226186.12.peg.4112_org1 or 226186.12.peg.4218_org1 or 226186.12.peg.4219_org1 or 226186.12.peg.4223_org1 or 226186.12.peg.4227_org1 or 226186.12.peg.4248_org1 or 226186.12.peg.4312_org1 or 226186.12.peg.4748_org1 or 226186.12.peg.4765_org1

2. N-acetylglucosaminidase, mucin-type O-glycans, extracellular
   Core 6 + H2O -> Tn antigen + N-acetyl-D-glucosamine  (e org1)
   Genes: 226186.12.peg.191_org1 or 226186.12.peg.456_org1 or 226186.12.peg.459_org1 or 226186.12.peg.460_org1 or 226186.12.peg.507_org1 or 226186.12.peg.1068_org1 or 226186.12.peg.1659_org1 or 226186.12.peg.1665_org1 or 226186.12.peg.2501_org1 or 226186.12.peg.2517_org1 or 226186.12.peg.3240_org1 or 226186.12.peg.3657_org1 or 226186.12.peg.3930_org1 or 226186.12.peg.4413_org1 or 226186.12.peg.4472_org1 or 226186.12.peg.4761_org1

3. N-acetylgalactosaminidase, mucin-type O-glycans, extracellular
   Tn antigen + H2O -> protein-linked serine or threonine residue (O-glycosylation site) + N-acetyl-D-galactosamine  (e org1)

4. Beta-galactosidase, mucin-type O-glycans, extracellular
   Core 8 + H2O -> Tn antigen + D-Galactose  (e org1)
   Genes: 226186.12.peg.2706_org1 or 226186.12.peg.2898_org1 or 226186.12.peg.3123_org1 or 226186.12.peg.3194_org1 or 226186.12.peg.3651_org1 or 226186.12.peg.4224_org1

5. N-acetylgalactosaminidase, mucin-type O-glycans, extracellular
   Core 5 + H2O -> Tn antigen + N-acetyl-D-galactosamine  (e org1)
   Genes: 226186.12.peg.191_org1 or 226186.12.peg.456_org1 or 226186.12.peg.459_org1 or 226186.12.peg.460_org1 or 226186.12.peg.507_org1 or 226186.12.peg.1068_org1 or 226186.12.peg.1659_org1 or 226186.12.peg.1665_org1 or 226186.12.peg.2501_org1 or 226186.12.peg.2517_org1 or 226186.12.peg.3240_org1 or 226186.12.peg.3657_org1 or 226186.12.peg.3930_org1 or 226186.12.peg.4413_org1 or 226186.12.peg.4472_org1 or 226186.12.peg.4761_org1

6. N-acetylgalactosaminidase, mucin-type O-glycans, extracellular
   Core 7 + H2O -> Tn antigen + N-acetyl-D-galactosamine  (e org1)

7. N-acetylglucosaminidase, mucin-type O-glycans, extracellular
   GlcNAc-alpha-1,4-Core 2 + H2O -> N-acetyl-D-glucosamine + Core 2  (e org1)
   Genes: 226186.12.peg.437_org1 or 226186.12.peg.3649_org1 or 226186.12.peg.4436_org1

8. N-acetylglucosaminidase, mucin-type O-glycans, extracellular
   Core 2 + H2O -> T antigen (core 1) + N-acetyl-D-glucosamine  (e org1)
   Genes: 226186.12.peg.191_org1 or 226186.12.peg.456_org1 or 226186.12.peg.459_org1 or 226186.12.peg.460_org1 or 226186.12.peg.507_org1 or 226186.12.peg.1068_org1 or 226186.12.peg.1659_org1 or 226186.12.peg.1665_org1 or 226186.12.peg.2501_org1 or 226186.12.peg.2517_org1 or 226186.12.peg.3240_org1 or 226186.12.peg.3657_org1 or 226186.12.peg.3930_org1 or 226186.12.peg.4413_org1 or 226186.12.peg.4472_org1 or 226186.12.peg.4761_org1

9. Beta-galactosidase, mucin-type O-glycans, extracellular
   T antigen (core 1) + H2O -> Tn antigen + D-Galactose  (e org1)
   Genes: 226186.12.peg.289_org1 or 226186.12.peg.461_org1 or 226186.12.peg.773_org1 or 226186.12.peg.1000_org1 or 226186.12.peg.1009_org1 or 226186.12.peg.1010_org1 or 226186.12.peg.1013_org1 or 226186.12.peg.1664_org1 or 226186.12.peg.1815_org1 or (226186.12.peg.2254_org1 and 226186.12.peg.2255_org1) or 226186.12.peg.2721_org1 or 226186.12.peg.2969_org1 or 226186.12.peg.3019_org1 or 226186.12.peg.3153_org1 or 226186.12.peg.3177_org1 or 226186.12.peg.3241_org1 or 226186.12.peg.3359_org1 or 226186.12.peg.3360_org1 or 226186.12.peg.3407_org1 or 226186.12.peg.3577_org1 or 226186.12.peg.3714_org1 or 226186.12.peg.4112_org1 or 226186.12.peg.4218_org1 or 226186.12.peg.4219_org1 or 226186.12.peg.4223_org1 or 226186.12.peg.4227_org1 or 226186.12.peg.4248_org1 or 226186.12.peg.4312_org1 or 226186.12.peg.4748_org1 or 226186.12.peg.4765_org1

10. N-acetylglucosaminidase, mucin-type O-glycans, extracellular
   GlcNAc-alpha-1,4-Core 1 + H2O -> T antigen (core 1) + N-acetyl-D-glucosamine  (e org1)
   Genes: 226186.12.peg.437_org1 or 226186.12.peg.3649_org1 or 226186.12.peg.4436_org1

11. N-acetylglucosaminidase, mucin-type O-glycans, extracellular
   Core 4 + H2O -> N-acetyl-D-glucosamine + Core 3  (e org1)
   Genes: 226186.12.peg.191_org1 or 226186.12.peg.456_org1 or 226186.12.peg.459_org1 or 226186.12.peg.460_org1 or 226186.12.peg.507_org1 or 226186.12.peg.1068_org1 or 226186.12.peg.1659_org1 or 226186.12.peg.1665_org1 or 226186.12.peg.2501_org1 or 226186.12.peg.2517_org1 or 226186.12.peg.3240_org1 or 226186.12.peg.3657_org1 or 226186.12.peg.3930_org1 or 226186.12.peg.4413_org1 or 226186.12.peg.4472_org1 or 226186.12.peg.4761_org1

12. N-acetylglucosaminidase, mucin-type O-glycans, extracellular
   Core 3 + H2O -> Tn antigen + N-acetyl-D-glucosamine  (e org1)
   Genes: 226186.12.peg.191_org1 or 226186.12.peg.456_org1 or 226186.12.peg.459_org1 or 226186.12.peg.460_org1 or 226186.12.peg.507_org1 or 226186.12.peg.1068_org1 or 226186.12.peg.1659_org1 or 226186.12.peg.1665_org1 or 226186.12.peg.2501_org1 or 226186.12.peg.2517_org1 or 226186.12.peg.3240_org1 or 226186.12.peg.3657_org1 or 226186.12.peg.3930_org1 or 226186.12.peg.4413_org1 or 226186.12.peg.4472_org1 or 226186.12.peg.4761_org1

13. Sialidase, mucin-type O-glycans, extracellular
   H2O + sialyl-Tn antigen -> Tn antigen + N-acetylneuraminate  (e org1)
   Genes: 226186.12.peg.455_org1 or 226186.12.peg.2798_org1 or 226186.12.peg.3667_org1

14. Sialidase, mucin-type O-glycans, extracellular
   disialyl-T antigen + H2O -> N-acetylneuraminate + sialyl-T antigen  (e org1)
   Genes: 226186.12.peg.455_org1 or 226186.12.peg.2798_org1 or 226186.12.peg.3667_org1

15. Sialidase, mucin-type O-glycans, extracellular
   H2O + sialyl-T antigen -> T antigen (core 1) + N-acetylneuraminate  (e org1)
   Genes: 226186.12.peg.455_org1 or 226186.12.peg.2798_org1 or 226186.12.peg.3667_org1

16. Beta-galactosidase, mucin-type O-glycans, extracellular
   F1alpha + H2O -> Core 6 + D-Galactose  (e org2)
   Genes: 511145.12.peg.352_org2 or 511145.12.peg.1688_org2 or 511145.12.peg.3170_org2

17. Beta-galactosidase, mucin-type O-glycans, extracellular
   T antigen (core 1) + H2O -> Tn antigen + D-Galactose  (e org2)
   Genes: 511145.12.peg.352_org2 or 511145.12.peg.1688_org2 or 511145.12.peg.3170_org2

18. Beta-galactosidase, mucin-type O-glycans, extracellular
   Core 8 + H2O -> Tn antigen + D-Galactose  (e org2)
   Genes: 511145.12.peg.4250_org2

Subsystem: O-Glycan degradation